Cardiolipin Biosynthesis CL(i-12:0/a-13:0/i-20:0/a-15:0)[rac] (SMP0408464)

Organism: Mus musculus
Category: Metabolite Pathway / Metabolic

Description
Cardiolipin (CL) is an important component of the inner mitochondrial membrane where it constitutes about 20% of the total lipid composition. It is essential for the optimal function of numerous enzymes that are involved in mitochondrial energy metabolism (Wikipedia). Cardiolipin biosynthesis occurs mainly in the mitochondria, but there also exists an alternative synthesis route for CDP-diacylglycerol that takes place in the endoplasmic reticulum. This second route may supplement this pathway. All membrane-localized enzymes are coloured dark green in the image. First, dihydroxyacetone phosphate (or glycerone phosphate) from glycolysis is used by the cytosolic enzyme glycerol-3-phosphate dehydrogenase [NAD(+)] to synthesize sn-glycerol 3-phosphate. Second, the mitochondrial outer membrane enzyme glycerol-3-phosphate acyltransferase esterifies an acyl-group to the sn-1 position of sn-glycerol 3-phosphate to form 1-acyl-sn-glycerol 3-phosphate (lysophosphatidic acid or LPA). Third, the enzyme 1-acyl-sn-glycerol-3-phosphate acyltransferase converts LPA into phosphatidic acid (PA or 1,2-diacyl-sn-glycerol 3-phosphate) by esterifying an acyl-group to the sn-2 position of the glycerol backbone. PA is then transferred to the inner mitochondrial membrane to continue cardiolipin synthesis. Fourth, magnesium-dependent phosphatidate cytidylyltransferase catalyzes the conversion of PA into CDP-diacylglycerol. Fifth, CDP-diacylglycerol--glycerol-3-phosphate 3-phosphatidyltransferase synthesizes phosphatidylglycerophosphate (PGP). Sixth, phosphatidylglycerophosphatase and protein-tyrosine phosphatase dephosphorylates PGP to form phosphatidylglycerol (PG). Last, cardiolipin synthase catalyzes the synthesis of cardiolipin by transferring a phosphatidyl group from a second CDP-diacylglycerol to PG. It requires a divalent metal cation cofactor.

Proteins
Glycerol-3-phosphate dehydrogenase [NAD(+)], cytoplasmic (Gpd1, P13707); Glycerol-3-phosphate dehydrogenase [NAD(+)], cytoplasmic (Gpd1, Q5DTS5); 1-Acyl-sn-glycerol-3-phosphate acyltransferase epsilon (Agpat5, Q9D1E8); 1-acyl-sn-glycerol-3-phosphate acyltransferase epsilon (Agpat5, Q8CGN6); Phosphatidate cytidylyltransferase 2 (Cds2, Q99L43); Phosphatidate cytidylyltransferase 2 (Cds2, Q6NSU1); CDP-diacylglycerol--glycerol-3-phosphate 3-phosphatidyltransferase, mitochondrial (Pgs1, Q8BHF7); CDP-diacylglycerol--glycerol-3-phosphate 3-phosphatidyltransferase, mitochondrial (Pgs1, Q8R4R7); Phosphatidylglycerophosphatase and protein-tyrosine phosphatase 1 (Ptpmt1, Q66GT5); Phosphatidylglycerophosphatase and protein-tyrosine phosphatase 1 (Ptpmt1, Q9D622); Glycerol-3-phosphate acyltransferase; Cardiolipin synthase

Genes in the diagram
Gpam, Crls1

Metabolites
Anteisotridecanoyl-CoA; CDP-DG(i-12:0/a-13:0); CDP-DG(i-20:0/a-15:0); Coenzyme A; Cytidine monophosphate; Cytidine triphosphate; Dihydroxyacetone phosphate; Glycerol 3-phosphate; Hydrogen Ion; Isododecanoyl-CoA; LysoPA(i-12:0/0:0); NAD; NADH; PA(i-12:0/a-13:0); PG(16:0/16:0); PGP(i-12:0/a-13:0); Phosphate; Pyrophosphate; Water

Reactions among these elements
1. Dihydroxyacetone phosphate + NADH => Glycerol 3-phosphate + NAD; catalysed by Glycerol-3-phosphate dehydrogenase [NAD(+)], cytoplasmic (Gpd1)
2. Isododecanoyl-CoA + Glycerol 3-phosphate => Coenzyme A + LysoPA(i-12:0/0:0); catalysed by Glycerol-3-phosphate acyltransferase
3. LysoPA(i-12:0/0:0) + Anteisotridecanoyl-CoA => PA(i-12:0/a-13:0) + Coenzyme A; catalysed by 1-Acyl-sn-glycerol-3-phosphate acyltransferase epsilon
4. Cytidine triphosphate + PA(i-12:0/a-13:0) => Pyrophosphate + CDP-DG(i-12:0/a-13:0); catalysed by Phosphatidate cytidylyltransferase 2
5. CDP-DG(i-12:0/a-13:0) + Glycerol 3-phosphate => PGP(i-12:0/a-13:0) + Cytidine monophosphate; catalysed by CDP-diacylglycerol--glycerol-3-phosphate 3-phosphatidyltransferase, mitochondrial

References
PMID 3027100, PMID 3755721, PMID 3015943, PMID 1721057, PMID 16682971, PMID 16141072